Pantothenate and CoA biosynthesis in Synechococcus sp. (strain CC9605)
Subsystem of Path2Models BMID000000140569, a genome-scale metabolic model of Synechococcus sp. (strain CC9605). It holds 17 reactions and 24 genes.
The model assigns no subsystems; reactions are grouped by the KEGG pathway of their KEGG reaction, so a group may be only a fragment of its pathway. Arrows are two-way because the pipeline did not curate directions.

reaction | equation | compartment | EC | gene rule | PMID
MNXR392_i: pyruvate:pyruvate acetaldehydetransferase (decarboxylating) | H(+) + 2 pyruvate <-> CO(2) + 2-acetyllactate | intracellular | 2.2.1.6, 4.1.3.18 | Syncc9605_0520 or Syncc9605_0717 or Syncc9605_1989 or MetaCyc_GJ7R_544_MONOMER or MetaCyc_GJ7R_745_MONOMER or MetaCyc_GJ7R_2035_MONOMER | -
MNXR3145_i: 2,3-Dihydroxy-3-methylbutanoate:NADP+ oxidoreductase (isomerizing) | H(+) + 2-acetyllactate + NADPH <-> NADP(+) + 2,3-dihydroxy-3-methylbutanoate | intracellular | 1.1.1.86 | Syncc9605_0839 or MetaCyc_GJ7R_868_MONOMER | -
MNXR1535_i: 2,3-Dihydroxy-3-methylbutanoate hydro-lyase | 2,3-dihydroxy-3-methylbutanoate <-> H2O + 3-methyl-2-oxobutanoate | intracellular | 4.2.1.9 | Syncc9605_1260 or MetaCyc_GJ7R_1296_MONOMER | -
MNXR32586_i: L-Valine:2-oxoglutarate aminotransferase | 3-methyl-2-oxobutanoate + L-glutamate <-> L-valine zwitterion + 2-oxoglutarate | intracellular | 2.6.1.42, 2.6.1.6 | Syncc9605_1356 or Syncc9605_0225 or MetaCyc_GJ7R_1395_MONOMER | -
MNXR3626_i: 5,10-Methylenetetrahydrofolate:3-methyl-2-oxobutanoate hydroxymethyltransferase | (6R)-5,10-methylenetetrahydrofolate + H2O + 3-methyl-2-oxobutanoate <-> (6S)-5,6,7,8-tetrahydrofolate + 2-dehydropantoate | intracellular | 2.1.2.11 | Syncc9605_0845 or MetaCyc_GJ7R_874_MONOMER | -
MNXR4382_i: N-[(R)-4'-Phosphopantothenoyl]-L-cysteine carboxy-lyase | H(+) + N-[(R)-4-phosphonatopantothenoyl]-L-cysteinate <-> CO(2) + D-pantetheine 4'-phosphate | intracellular | 4.1.1.36 | Syncc9605_0297 or MetaCyc_GJ7R_305_MONOMER | -
MNXR5843_i: ATP:pantothenate 4'-phosphotransferase | H(+) + D-pantetheine 4'-phosphate + ADP <-> pantetheine + ATP | intracellular | 2.7.1.33, 2.7.1.34 | Syncc9605_2308 | -
MNXR4514_i: ATP:pantetheine-4'-phosphate adenylyltransferase | H(+) + ATP + D-pantetheine 4'-phosphate <-> diphosphate(3-) + 3'-dephospho-CoA(2-) | intracellular | 2.7.7.3 | Syncc9605_1365 or MetaCyc_GJ7R_1404_MONOMER | -
MNXR1772_i: ATP:dephospho-CoA 3'-phosphotransferase | H(+) + CoA + ADP <-> ATP + 3'-dephospho-CoA(2-) | intracellular | 2.7.1.24 | Syncc9605_2490 or MetaCyc_GJ7R_2549_MONOMER | -
MNXR1773_i: Dephospho-CoA nucleotidohydrolase | H2O + 3'-dephospho-CoA(2-) <-> 2 H(+) + AMP + D-pantetheine 4'-phosphate | intracellular | 3.6.1.9 | Syncc9605_1365 | -
MNXR4088_i: (R)-Pantoate:beta-alanine ligase (AMP-forming) | H(+) + diphosphate(3-) + AMP + (R)-pantothenate <-> beta-alanine zwitterion + ATP + (R)-pantoate | intracellular | 6.3.2.1 | Syncc9605_0416 | -
MNXR6078_i: Pantothenate amidohydrolase | H2O + (R)-pantothenate <-> beta-alanine zwitterion + (R)-pantoate | intracellular | 3.5.1.22 | Syncc9605_0416 | -
MNXR4401_i: (R)-4'-Phosphopantothenate:L-cysteine ligase | H(+) + diphosphate(3-) + AMP + N-[(R)-4-phosphonatopantothenoyl]-L-cysteinate <-> ATP + (R)-4'-phosphopantothenate + L-cysteine zwitterion | intracellular | 6.3.2.5 | Syncc9605_0297 | -
MNXR4400_i: (R)-4'-Phosphopantothenate:L-cysteine ligase | (R)-4'-phosphopantothenate + L-cysteine zwitterion + CTP(3-) <-> H(+) + diphosphate(3-) + CMP + N-[(R)-4-phosphonatopantothenoyl]-L-cysteinate | intracellular | 6.3.2.5 | Syncc9605_0297 or MetaCyc_GJ7R_305_MONOMER | -
MNXR15661_i: ATP:pantothenate 4'-phosphotransferase | H(+) + N-[(R)-4-phosphonatopantothenoyl]-L-cysteinate + ADP <-> ATP + N-[(R)-pantothenoyl]-L-cysteinate | intracellular | 2.7.1.33 | Syncc9605_2308 | -
MNXR4362_i: ATP:pantothenate 4'-phosphotransferase | H(+) + (R)-4'-phosphopantothenate + ADP <-> ATP + (R)-pantothenate | intracellular | 2.7.1.33 | Syncc9605_2308 | -
MNXR35618_i: CoA:apo-[acyl-carrier-protein] pantetheinephosphotransferase | CoA + apo-[acyl-carrier protein] <-> adenosine 3',5'-bisphosphate + holo-[acyl-carrier protein] | intracellular | 2.7.8.-, 2.7.8.7 | Syncc9605_1887 | -

Genes: Syncc9605_1356, Syncc9605_0225, MetaCyc_GJ7R_1395_MONOMER, Syncc9605_1260, MetaCyc_GJ7R_1296_MONOMER, Syncc9605_0520, Syncc9605_0717, Syncc9605_1989, MetaCyc_GJ7R_544_MONOMER, MetaCyc_GJ7R_745_MONOMER, MetaCyc_GJ7R_2035_MONOMER, Syncc9605_0416, Syncc9605_2490, MetaCyc_GJ7R_2549_MONOMER, Syncc9605_2308, Syncc9605_0297, MetaCyc_GJ7R_305_MONOMER, Syncc9605_0845, MetaCyc_GJ7R_874_MONOMER, Syncc9605_0839, MetaCyc_GJ7R_868_MONOMER, Syncc9605_1365, MetaCyc_GJ7R_1404_MONOMER, Syncc9605_1887